The Consensus Genome-Scale Metabolic Model of Yeast (hongzhonglu/digital_cell_course): Alanine, aspartate and glutamate metabolism
Organism: Saccharomyces cerevisiae S288C
12 reactions and 14 genes.

1. 1-pyrroline-5-carboxylate dehydrogenase (r_0012), EC 1.2.1.88
   1-pyrroline-5-carboxylate + 2 H2O + NAD -> H+ + L-glutamate + NADH  (mitochondrion)
   Genes: PUT2
   Evidence: PMID 387737
   Note: rxnDirection curated (PR #227)

2. L-alanine transaminase (r_0674), EC 2.6.1.2
   2-oxoglutarate + L-alanine <-> L-glutamate + pyruvate  (mitochondrion)
   Genes: ALT1

3. alanine glyoxylate aminotransferase (r_0156), EC 2.6.1.44
   glyoxylate + L-alanine -> L-glycine + pyruvate  (cytoplasm)
   Genes: AGX1

4. aspartate transaminase (r_0216), EC 2.6.1.1
   2-oxoglutarate + L-aspartate <-> L-glutamate + oxaloacetate  (cytoplasm)
   Genes: AAT2
   Evidence: PMID 1859361

5. glutamate decarboxylase (r_0469), EC 4.1.1.15
   H+ + L-glutamate -> CO2 + gamma-aminobutyrate  (cytoplasm)
   Genes: GAD1
   Evidence: PMID 11031268

6. 4-aminobutyrate transaminase (r_0068), EC 2.6.1.19
   2-oxoglutarate + gamma-aminobutyrate -> L-glutamate + succinic semialdehyde  (cytoplasm)
   Genes: UGA1
   Evidence: PMID 10590462

7. glutamine synthetase (r_0476), EC 6.3.1.2
   ammonium + ATP + L-glutamate -> ADP + H+ + L-glutamine + phosphate  (cytoplasm)
   Genes: GLN1
   Evidence: PMID 9611819

8. asparagine synthase (glutamine-hydrolysing) (r_0211), EC 6.3.5.4
   ATP + H2O + L-aspartate + L-glutamine -> AMP + diphosphate + H+ + L-asparagine + L-glutamate  (cytoplasm)
   Genes: ASN2 or ASN1
   Evidence: PMID 9881155

9. glutamine-fructose-6-phosphate transaminase (r_0477), EC 2.6.1.16
   D-fructose 6-phosphate + L-glutamine -> alpha-D-glucosamine 6-phosphate + L-glutamate  (cytoplasm)
   Genes: YMR084W or GFA1
   Evidence: PMID 2656689
   Note: alternative MetaNetX ID MNXR124393 (PR #220)

10. succinate-semialdehyde dehydrogenase (NADP) (r_1023), EC 1.2.1.16
   H2O + NADP(+) + succinic semialdehyde -> 2 H+ + NADPH + succinate  (cytoplasm)
   Genes: UGA2
   Evidence: PMID 11031268

11. aspartate transaminase (r_0218), EC 2.6.1.1
   2-oxoglutarate + L-aspartate <-> L-glutamate + oxaloacetate  (peroxisome)
   Genes: AAT2
   Evidence: PMID 9288922

12. glutamate dehydrogenase (NADP) (r_0471), EC 1.4.1.4
   2-oxoglutarate + ammonium + H+ + NADPH -> H2O + L-glutamate + NADP(+)  (cytoplasm)
   Genes: GDH3 or GDH1

Genes: PUT2, UGA1, AGX1, ASN2, ASN1, AAT2, GAD1, GDH3, GDH1, GLN1, YMR084W, GFA1, ALT1, UGA2